One subsystem of Clostridium difficile 630 (csbl/Jenior_CdifficileGENRE_2021), a genome-scale metabolic model of Clostridioides difficile 630: 6 reactions and 3 genes.
The model file names no subsystems; reactions are grouped by the subsystem or pathway that their identifiers have in BiGG, VMH, KEGG or MetaCyc, so a group may be only a fragment of its pathway.

1. acetyl-CoA:propanoyl-CoA 2-C-acetyltransferase, EC 2.3.1.16, 2.3.1.9
   Acetyl-CoA + Propionyl-CoA <=> CoA + 2-Methylacetoacetyl-CoA  (cytosol)
   Genes: 272563_._8_._peg_._3115

2. Leucine aminotransferase, EC 1.4.1.9
   H2O + NAD + L-Leucine => NADH + NH3 + H+ + 4MOP  (cytosol)

3. 4-methyl-2-oxopentanoate oxidoreductase, EC 1.2.7.7
   CoA + 4MOP + 2 Oxidizedferredoxin => CO2 + H+ + Isovaleryl-CoA + 2 Reducedferredoxin  (cytosol)
   Genes: CD630_14930

4. L-valine aminotransferase
   2-Oxoglutarate + L-Valine <=> L-Glutamate + 3-Methyl-2-oxobutanoate  (cytosol)
   Genes: CD630_14930

5. L-isoleucine aminotransferase, EC 2.6.1.42
   2-Oxoglutarate + L-Isoleucine <=> L-Glutamate + 3MOP  (cytosol)
   Genes: CD630_14930

6. Methylmalonyl-CoA isomerase, EC 5.4.99.2
   Succinyl-CoA <=> D-methylmalonyl-CoA  (cytosol)
   Genes: CD630_10540

Genes: 272563_._8_._peg_._3115, CD630_14930, CD630_10540

Subsystem: Valine, leucine and isoleucine degradation